Lipopolysaccharide biosynthesis in Microcystis aeruginosa PCC 9807
Subsystem of Microcystis_aeruginosa_PCC_9807_net_KBase_model (jackmeersman/ComputationalBiologyResearch), a genome-scale metabolic model of Microcystis aeruginosa PCC 9807. It holds 16 reactions and 7 genes.
The model file names no subsystems; reactions are grouped by the subsystem or pathway that their identifiers have in BiGG, VMH, KEGG or MetaCyc, so a group may be only a fragment of its pathway.

1. CTP:3-deoxy-D-manno-octulosonate cytidylyltransferase, EC 2.7.7.38
   CTP + KDO -> PPi + H+ + CMP-KDO  (cytosol_0)
   Genes: kb|g.24954.CDS.2197

2. CMP 3 deoxy D manno oct 2 ulosonate lipid IVA 3 deoxy D manno oct 2 ulosonate transferase, EC 2.4.99.12
   CMP-KDO + Lipid IV(A) -> KDO-lipid IV(A) + H+ + CMP  (cytosol_0)
   Genes: unknown gene

3. CMP 3 deoxy D manno oct 2 ulosonate KDO lipid IVA 3 deoxy D manno oct 2 ulosonate transferase, EC 2.4.99.13
   KDO-lipid IV(A) + CMP-KDO -> kdo2-lipid iva + H+ + CMP  (cytosol_0)
   Genes: unknown gene

4. Endotoxin Synthesis (lauroyl transferase), EC 2.3.1.-, 2.3.1.241
   kdo2-lipid iva + Dodecanoyl-ACP -> Lauroyl-KDO2-lipid IV(A) + ACP  (cytosol_0)
   Genes: unknown gene

5. Endotoxin Synthesis (myristoyl transferase), EC 2.3.1.-
   Myristoyl-ACP + Lauroyl-KDO2-lipid IV(A) -> kdo2-lipid a + ACP  (cytosol_0)
   Genes: unknown gene

6. 3 Hydroxytetradecanoly acyl carrier protein UDP N acetyl glucosamine 3 O 3 hydroxytetradecanoyltransferase, EC 2.3.1.129
   UDP-N-acetylglucosamine + H+ + HMA -> UDP-3-O-(beta-hydroxymyristoyl)-N-acetylglucosamine + ACP  (cytosol_0)
   Genes: kb|g.24954.CDS.1394

7. UDP 3 O 3R 3 hydroxymyristoyl N acetylglucosamine amidohydrolase, EC 3.5.1.108
   H2O + UDP-3-O-(beta-hydroxymyristoyl)-N-acetylglucosamine <-> Acetate + UDP-3-O-(beta-hydroxymyristoyl)-D-glucosamine  (cytosol_0)
   Genes: kb|g.24954.CDS.1127

8. 3R 3 hydroxymyristoyl acyl carrier protein UDP 3 O 3R 3 hydroxymyristoyl alpha D glucosamine N acetyltransferase, EC 2.3.1.191
   UDP-3-O-(beta-hydroxymyristoyl)-D-glucosamine + HMA -> UDP-2,3-bis(3-hydroxytetradecanoyl)glucosamine + ACP  (cytosol_0)
   Genes: kb|g.24954.CDS.3806

9. UDP 2 3 bis3 hydroxytetradecanoylglucosamine 2 3 bis 3 hydroxytetradecanoyl alpha D glucosaminyl 1 phosphate 2 3 bis3 hydroxytetradecanoyl glucosaminyltransferase, EC 2.4.1.182
   UDP-2,3-bis(3-hydroxytetradecanoyl)glucosamine + Lipid X <-> UDP + Lipid A disaccharide  (cytosol_0)
   Genes: kb|g.24954.CDS.1055 or kb|g.24954.CDS.4258

10. ATP 2 3 2 3 tetrakis3 hydroxytetradecanoyl D glucosaminyl beta D 1 6 glucosaminyl alpha phosphate 4 O phosphotransferase, EC 2.7.1.130
   Lipid A disaccharide + ATP -> Lipid IV(A) + ADP + H+  (cytosol_0)
   Genes: unknown gene

11. UDP 2 3 bis3R 3 hydroxymyristoyl alpha D glucosamine 2 3 bis3R 3 hydroxymyristoyl beta D glucosaminyl 1 phosphate phosphohydrolase, EC 3.6.1.54
   UDP-2,3-bis(3-hydroxytetradecanoyl)glucosamine + H2O -> Lipid X + 2 H+ + UMP  (cytosol_0)
   Genes: unknown gene

12. D glycero beta D manno heptose 7 phosphate aldose ketose isomerase, EC 5.3.1.28
   Sedoheptulose7-phosphate -> D-Glycero-D-manno-heptose7-phosphate  (cytosol_0)
   Genes: unknown gene

13. ATP D glycero beta D manno heptose 7 phosphate 1 phosphotransferase, EC 2.7.1.167
   ATP + D-Glycero-D-manno-heptose7-phosphate -> D-Glycero-D-manno-heptose1-7-bisphosphate + H+ + ADP  (cytosol_0)
   Genes: unknown gene

14. D glycero beta D manno heptose 1 7 bisphosphate 7 phosphohydrolase, EC 3.1.3.82
   H2O + D-Glycero-D-manno-heptose1-7-bisphosphate -> Phosphate + D-Glycero-D-manno-heptose1-phosphate  (cytosol_0)
   Genes: kb|g.24954.CDS.2494

15. ATP D glycero beta D manno heptose 1 phosphate adenylyltransferase, EC 2.7.7.70
   ATP + D-Glycero-D-manno-heptose1-phosphate -> PPi + ADP-D-glycero-D-manno-heptose  (cytosol_0)
   Genes: unknown gene

16. ADP-D-glycero-D-manno-heptose 6-epimerase, EC 5.1.3.20
   ADP-D-glycero-D-manno-heptose -> ADP-L-glycero-D-manno-heptose  (cytosol_0)
   Genes: unknown gene